One subsystem of Gut microbiome atlas model msp_0429, a genome-scale metabolic model of Alistipes timonensis (metagenomic species pangenome msp_0429): 5 reactions.
The model file names no subsystems; reactions are grouped by the subsystem or pathway that their identifiers have in BiGG, VMH, KEGG or MetaCyc, so a group may be only a fragment of its pathway.

- NH3 + L-Glutamate → 2 H2O + H+ + 4-Amino-4-cyanobutanoic acid in the cytosol. gamma-Amino-gamma-cyanobutanoate aminohydrolase (EC 3.5.5.1), no gene assigned.
- H2O + (R)-Amygdalin → D-Glucose + (R)-Prunasin in the cytosol. amygdalin beta-glucosidase (EC 3.2.1.117), no gene assigned.
- H2O + (R)-Prunasin → D-Glucose + Mandelonitrile in the cytosol. (R)-Prunasin beta-D-glucohydrolase (EC 3.2.1.118), no gene assigned.
- NH3 + Alanine → 2 H2O + H+ + alpha-Aminopropiononitrile in the cytosol. alpha-Aminopropiononitrile aminohydrolase (EC 3.5.5.1), no gene assigned.
- NH3 + L-Alanine → 2 H2O + H+ + alpha-Aminopropiononitrile in the cytosol. nitrilase (EC 3.5.5.1), no gene assigned.

Subsystem: Cyanoamino acid metabolism